EhepatopenaeiTH1 (maureencarey/paradigm): Exchange and demand reactions
Organism: an organism or community that the file does not name
119 reactions.

Boundary reactions, cytosol, both ways: lipid.
Boundary reactions, extracellular space, both ways: Cu+; L-Cysteine; Dodecanoate (n-C12:0); Iron (Fe3+); Glycerol 3-phosphate; Myo-Inositol; Potassium; Maltotriose; Maltotetraose; Sodium; Protoheme C34H30FeN4O4; Tetradecanoate (n-C14:0); Urea; H+; Cold adapted KDO(2)-lipid (A); Enterochelin; Alpha-D-Galactose 1-phosphate; Reduced glutathione; Maltohexaose; Maltopentaose; Magnesium; Molybdate; Phosphate; Sulfate; Trehalose; KDO(2)-lipid IV(A); H2O; Ergosterol; Hexadecanoate (n-C16:0); L-Glutamate; Glycerol; Maltose; D-Ribose; Sulfite; Zymosterol; D-Glucose; Sucrose; Iron; D-Xylose; Thiosulfate; Maltoheptaose; Calcium; L-Arginine; D-Galactose; Fe2+; Cys Gly; Nickel; Phosphatidylethanolamine (18:0/18:2(9Z,12Z)); Phosphatidylethanolamine (18:1(11Z)/18:2(9Z,12Z)); Phosphatidylethanolamine (18:1(11Z)/18:3(5Z,9Z,12Z)); Phosphatidylethanolamine (18:1(9Z)/18:1(9Z)); Phosphatidylethanolamine (18:1(9Z)/18:4(5Z,9Z,12Z,15Z)); Phosphatidylglycerophosphate (1-(11Z)-octadecenoyl,2-hexadecanoyl, 18:1(11Z)/16:0); Decanoate (n-C10:0); Hexanoate (n-C6:0); Core oligosaccharide lipid A; KDO(2)-lipid (A); Octanoate (n-C8:0); Tungstate; Fecosterol; D-Glyceraldehyde; Chromate; 1-Phosphatidyl-D-myo-inositol (1-(9Z)-octadecenoyl,2-hexadecanoyl, 18:1(9Z)/16:0); Phosphatidylethanolamine (18:0/18:1(9Z)); Phosphatidylethanolamine (18:1(9Z)/18:2(9Z,12Z)); Phosphatidylglycerol (1-(11Z)-octadecenoyl,2-hexadecanoyl, 18:1(11Z)/16:0); Phosphatidylglycerol (1-(9Z)-octadecenoyl,2-hexadecanoyl, 18:1(9Z)/16:0); Phosphatidylglycerophosphate (1-(9Z)-octadecenoyl,2-hexadecanoyl, 18:1(9Z)/16:0); Episterol; Co2+; Phosphatidylethanolamine (18:0/18:3(5Z,9Z,12Z)); Phosphatidylethanolamine (18:0/18:4(5Z,9Z,12Z,15Z)); Phosphatidylethanolamine (18:1(11Z)/18:1(9Z)); Phosphatidylethanolamine (18:1(11Z)/18:4(5Z,9Z,12Z,15Z)); Phosphatidylethanolamine (18:2(9Z,12Z)/18:3(5Z,9Z,12Z)); 1,4-alpha-D-glucan; Lanosterol; 2-(beta-D-Glucosyl)-sn-glycerol; 1-Phosphatidyl-D-myo-inositol (1-(11Z)-octadecenoyl,2-hexadecanoyl, 18:1(11Z)/16:0); Phosphatidylethanolamine (18:1(9Z)/18:3(5Z,9Z,12Z)); Phosphatidylglycerol (ditetradec-7-enoyl, n-C14:1); Phosphatidylglycerol (dioctadecanoyl, n-C18:0); Phosphatidylethanolamine (ditetradecanoyl, n-C14:0); Phosphatidylethanolamine (dihexadecanoyl, n-C16:0); Phosphatidylglycerophosphate (ditetradecanoyl, n-C14:0); Phosphatidylethanolamine (dihexadec-9enoyl, n-C16:1); Phosphatidylglycerol (dihexadecanoyl, n-C16:0); Phosphatidylglycerol (didodecanoyl, n-C12:0); Phosphatidylglycerophosphate (didodecanoyl, n-C12:0); Phosphatidylglycerol (ditetradecanoyl, n-C14:0); Phosphatidylglycerophosphate (ditetradec-7-enoyl, n-C14:1); Phosphatidylglycerol (dioctadec-11-enoyl, n-C18:1); Phosphatidylglycerophosphate (dihexadec-9-enoyl, n-C16:1); Phosphatidylglycerophosphate (dioctadecanoyl, n-C18:0); 1,2-didodecanoyl-sn-glycerol 3-phosphate; 1,2-dihexadec-9-enoyl-sn-glycerol 3-phosphate; 1,2-dioctadecanoyl-sn-glycerol 3-phosphate; 1,2-dioctadec-11-enoyl-sn-glycerol 3-phosphate; Phosphatidylethanolamine (ditetradec-7-enoyl, n-C14:1); 1,2-ditetradec-7-enoyl-sn-glycerol 3-phosphate; Phosphatidylglycerol (dihexadec-9-enoyl, n-C16:1); Heptosyl-glucosyl-heptosyl-heptosyl-kdo2-lipidA; Phosphatidylethanolamine (didodecanoyl, n-C12:0); Heptosyl-glucosyl-heptosyl-heptosyl-kdo2-lipidA (glucosediamine); Phosphatidylglycerophosphate (dihexadecanoyl, n-C16:0); Phosphatidylethanolamine (dioctadecanoyl, n-C18:0); Phosphatidylglycerophosphate (dioctadec-11-enoyl, n-C18:1); Phosphatidylethanolamine (dioctadec-11-enoyl, n-C18:1); 1,2-ditetradecanoyl-sn-glycerol 3-phosphate; 1,2-dihexadecanoyl-sn-glycerol 3-phosphate; S-Adenosyl-L-methionine; L-Histidine; L-Leucine; L-Threonine; L-Valine; Adenosine 3',5'-bisphosphate; L-Lysine.
Boundary reactions, extracellular, both ways: protein.